P1_H11 (Mvgnu/glyclact): Alternate Carbon and Nitrogen source, Dipeptide Metabolism
Organism: an organism or community that the file does not name
13 reactions and 1 gene.
The model file names no subsystems; reactions are grouped by the subsystem or pathway that their identifiers have in BiGG, VMH, KEGG or MetaCyc, so a group may be only a fragment of its pathway.

reaction | equation | compartment | EC | gene rule | PMID
Aminopeptidase  Ala His | L alaninylhistidine + H2O → L-Alanine + L-Histidine | cytosol | - | NHGGOKFI_03501 | -
Aminopeptidase  Ala Leu | L alaninylleucine + H2O → L-Alanine + L-Leucine | cytosol | - | NHGGOKFI_03501 | -
Hydrolysis of Leucylleucine in the small intestine for cellular uptake | H2O + Leucylleucine ⇌ 2 L-Leucine | cytosol | 3.4.13 | NHGGOKFI_03501 | -
Aminopeptidase  Ala Thr | L alaninylthreonine + H2O → L-Alanine + L-Threonine | cytosol | - | NHGGOKFI_03501 | -
Aminopeptidase  Ala Trp | L alaninyltryptophan + H2O → L-Alanine + L-Tryptophan | cytosol | - | NHGGOKFI_03501 | -
Aminopeptidase  Gly Gln | L glycinylglutamine + H2O → L-Glutamine + Glycine | cytosol | - | NHGGOKFI_03501 | -
Aminopeptidase  Gly Glu | L glycinylglutamate + H2O → L-Glutamate + Glycine | cytosol | - | NHGGOKFI_03501 | -
Aminopeptidase  Gly Met | L Glycinylmethionine + H2O → Glycine + L-Methionine | cytosol | - | NHGGOKFI_03501 | -
Aminopeptidase  Gly Ser | L glycinylserine + H2O → Glycine + L-Serine | cytosol | - | NHGGOKFI_03501 | -
Aminopeptidase  His Gly | H2O + L histidinylglycine → Glycine + L-Histidine | cytosol | - | NHGGOKFI_03501 | -
Aminopeptidase  His His | H2O + L histidinylhistidine → 2 L-Histidine | cytosol | - | NHGGOKFI_03501 | -
Hydrolysis of glycylycine for uptake | Glycylglycine + H2O → 2 Glycine | cytosol | - | NHGGOKFI_03501 | -
Hydrolysis of glycylphenylalanine | Glycylphenylalanine + H2O → Glycine + L-Phenylalanine | cytosol | 3.4.11.2 | NHGGOKFI_03501 | -